Aminopropylcadaverine Biosynthesis (SMP0469509)

Organism: Acinetobacter baumannii AB0057
Category: Metabolite Pathway / Metabolic
Propagated by homology from SMP0002053

Description:
Aminopropylcadaverine, a polyamine, is the final product of aminopropylcadaverine biosynthesis pathway. Polyamines are involved in protein synthesis, DNA and RNA related processes, as well as the facilitation of cell stress resistance and membrane integrity; therefore polyamines are essential for cell growth. In this pathway, L-lysine is produced by lysine biosynthesis, then lysine decarboxylase will convert L-lysine into cadaverine. In the final step, spermidine synthase will catalyze cadaverine and decarboxy-SAM to aminopropylcadaverine as well as 5'-Methylthioadenosine.